One subsystem of blankName (saracardoso/Metabolic_Models), a genome-scale metabolic model of Homo sapiens: 4034 reactions and 586 genes (part 20 of 20).

- Sm (D18:1/16:0), Sphingomyelin [extracellular] => Sm (D18:1/16:0), Sphingomyelin [cytosol]. Transport of Sphingomyelin (D18:1/16:0), Vescicular Transport (EC 3.6.3.1), no gene assigned. PMID 11581500, 10856719. Closed in the default model.
- ATP [cytosol] + H2O [cytosol] + Sm (D18:1/16:0), Sphingomyelin [cytosol] => ADP [cytosol] + H+ [cytosol] + Pi [cytosol] + Sm (D18:1/16:0), Sphingomyelin [extracellular]. Transport of Sphingomyelin (D18:1/16:0), Active Transport (EC 3.6.3.44), encoded by ABCB1 or ABCC1. Closed in the default model.
- Sm (D18:1/16:1), Sphingomyelin [cytosol] => Sm (D18:1/16:1), Sphingomyelin [extracellular]. Transport of Sphingomyelin (D18:1/16:1), no gene assigned. Closed in the default model.
- Sm (D18:1/16:1), Sphingomyelin [extracellular] => Sm (D18:1/16:1), Sphingomyelin [cytosol]. Transport of Sphingomyelin (D18:1/16:1), Vescicular Transport (EC 3.6.3.1), no gene assigned. PMID 11581500, 10856719. Closed in the default model.
- ATP [cytosol] + H2O [cytosol] + Sm (D18:1/16:1), Sphingomyelin [cytosol] => ADP [cytosol] + H+ [cytosol] + Pi [cytosol] + Sm (D18:1/16:1), Sphingomyelin [extracellular]. Transport of Sphingomyelin (D18:1/16:1), Active Transport (EC 3.6.3.44), encoded by ABCB1 or ABCC1. Closed in the default model.
- Sm (D18:1/17:0), Sphingomyelin [cytosol] => Sm (D18:1/17:0), Sphingomyelin [extracellular]. Transport of Sphingomyelin (D18:1/17:0) (EC 2.3.1.13), no gene assigned. Closed in the default model.
- Sm (D18:1/17:0), Sphingomyelin [extracellular] => Sm (D18:1/17:0), Sphingomyelin [cytosol]. Transport of Sphingomyelin (D18:1/17:0), Vescicular (EC 3.6.3.1), no gene assigned. PMID 11581500, 10856719. Closed in the default model.
- ATP [cytosol] + H2O [cytosol] + Sm (D18:1/17:0), Sphingomyelin [cytosol] => ADP [cytosol] + H+ [cytosol] + Pi [cytosol] + Sm (D18:1/17:0), Sphingomyelin [extracellular]. Transport of Sphingomyelin (D18:1/17:0), Active (EC 3.6.3.44), encoded by ABCB1 or ABCC1. Closed in the default model.
- Sm (D18:1/18:0), Sphingomyelin [cytosol] => Sm (D18:1/18:0), Sphingomyelin [extracellular]. Transport of Sphingomyelin (D18:1/18:0), no gene assigned. Closed in the default model.
- Sm (D18:1/18:0), Sphingomyelin [extracellular] => Sm (D18:1/18:0), Sphingomyelin [cytosol]. Transport of Sphingomyelin (D18:1/18:0), Vescicular, no gene assigned. PMID 11581500, 10856719. Closed in the default model.
- ATP [cytosol] + H2O [cytosol] + Sm (D18:1/18:0), Sphingomyelin [cytosol] => ADP [cytosol] + H+ [cytosol] + Pi [cytosol] + Sm (D18:1/18:0), Sphingomyelin [extracellular]. Transport of Sphingomyelin (D18:1/18:0), Active (EC 3.6.3.44), encoded by ABCB1 or ABCC1. Closed in the default model.
- Sm (D18:1/18:1), Sphingomyelin [cytosol] => Sm (D18:1/18:1), Sphingomyelin [extracellular]. Transport of Sphingomyelin (D18:1/18:1), no gene assigned. Closed in the default model.
- Sm (D18:1/18:1), Sphingomyelin [extracellular] => Sm (D18:1/18:1), Sphingomyelin [cytosol]. Transport of Sphingomyelin (D18:1/18:1), Vescicular, no gene assigned. PMID 11581500, 10856719. Closed in the default model.
- ATP [cytosol] + H2O [cytosol] + Sm (D18:1/18:1), Sphingomyelin [cytosol] => ADP [cytosol] + H+ [cytosol] + Pi [cytosol] + Sm (D18:1/18:1), Sphingomyelin [extracellular]. Transport of Sphingomyelin (D18:1/18:1), Active (EC 3.6.3.44), encoded by ABCB1 or ABCC1. Closed in the default model.
- Sm (D18:1/20:0), Sphingomyelin [cytosol] => Sm (D18:1/20:0), Sphingomyelin [extracellular]. Transport of Sphingomyelin (D18:1/20:0), no gene assigned. Closed in the default model.
- Sm (D18:1/20:0), Sphingomyelin [extracellular] => Sm (D18:1/20:0), Sphingomyelin [cytosol]. Transport of Sphingomyelin (D18:1/20:0), Vescicular, no gene assigned. PMID 11581500, 10856719. Closed in the default model.
- ATP [cytosol] + H2O [cytosol] + Sm (D18:1/20:0), Sphingomyelin [cytosol] => ADP [cytosol] + H+ [cytosol] + Pi [cytosol] + Sm (D18:1/20:0), Sphingomyelin [extracellular]. Transport of Sphingomyelin (D18:1/20:0), Active (EC 3.6.3.44), encoded by ABCB1 or ABCC1. Closed in the default model.
- Sm (D18:1/20:1), Sphingomyelin [cytosol] => Sm (D18:1/20:1), Sphingomyelin [extracellular]. Transport of Sphingomyelin (D18:1/20:1), no gene assigned. Closed in the default model.
- Sm (D18:1/20:1), Sphingomyelin [extracellular] => Sm (D18:1/20:1), Sphingomyelin [cytosol]. Transport of Sphingomyelin (D18:1/20:1), Vescicular, no gene assigned. PMID 11581500, 10856719. Closed in the default model.
- ATP [cytosol] + H2O [cytosol] + Sm (D18:1/20:1), Sphingomyelin [cytosol] => ADP [cytosol] + H+ [cytosol] + Pi [cytosol] + Sm (D18:1/20:1), Sphingomyelin [extracellular]. Transport of Sphingomyelin (D18:1/20:1), Active (EC 3.6.3.44), encoded by ABCB1 or ABCC1. Closed in the default model.
- Sm (D18:1/21:0), Sphingomyelin [cytosol] => Sm (D18:1/21:0), Sphingomyelin [extracellular]. Transport of Sphingomyelin (D18:1/21:0), no gene assigned. Closed in the default model.
- Sm (D18:1/21:0), Sphingomyelin [extracellular] => Sm (D18:1/21:0), Sphingomyelin [cytosol]. Transport of Sphingomyelin (D18:1/21:0), Vescicular, no gene assigned. PMID 11581500, 10856719. Closed in the default model.
- ATP [cytosol] + H2O [cytosol] + Sm (D18:1/21:0), Sphingomyelin [cytosol] => ADP [cytosol] + H+ [cytosol] + Pi [cytosol] + Sm (D18:1/21:0), Sphingomyelin [extracellular]. Transport of Sphingomyelin (D18:1/21:0), Active (EC 3.6.3.44), encoded by ABCB1 or ABCC1. Closed in the default model.
- Sm (D18:1/22:0), Sphingomyelin [cytosol] => Sm (D18:1/22:0), Sphingomyelin [extracellular]. Transport of Sphingomyelin (D18:1/22:0), no gene assigned. Closed in the default model.
- Sm (D18:1/22:0), Sphingomyelin [extracellular] => Sm (D18:1/22:0), Sphingomyelin [cytosol]. Transport of Sphingomyelin (D18:1/22:0), Vescicular Transport, no gene assigned. PMID 11581500, 10856719. Closed in the default model.
- ATP [cytosol] + H2O [cytosol] + Sm (D18:1/22:0), Sphingomyelin [cytosol] => ADP [cytosol] + H+ [cytosol] + Pi [cytosol] + Sm (D18:1/22:0), Sphingomyelin [extracellular]. Transport of Sphingomyelin (D18:1/22:0), Active Transport (EC 3.6.3.44), encoded by ABCB1 or ABCC1. Closed in the default model.
- Sm (D18:1/22:1), Sphingomyelin [cytosol] => Sm (D18:1/22:1), Sphingomyelin [extracellular]. Transport of Sphingomyelin (D18:1/22:1) (EC 2.3.1.13), no gene assigned. Closed in the default model.
- Sm (D18:1/22:1), Sphingomyelin [extracellular] => Sm (D18:1/22:1), Sphingomyelin [cytosol]. Transport of Sphingomyelin (D18:1/22:1), Vescicular, no gene assigned. PMID 11581500, 10856719. Closed in the default model.
- ATP [cytosol] + H2O [cytosol] + Sm (D18:1/22:1), Sphingomyelin [cytosol] => ADP [cytosol] + H+ [cytosol] + Pi [cytosol] + Sm (D18:1/22:1), Sphingomyelin [extracellular]. Transport of Sphingomyelin (D18:1/22:1), Active (EC 3.6.3.44), encoded by ABCB1 or ABCC1. Closed in the default model.
- Sm (D18:1/23:0), Sphingomyelin [cytosol] => Sm (D18:1/23:0), Sphingomyelin [extracellular]. Transport of Sphingomyelin (D18:1/23:0), no gene assigned. Closed in the default model.
- Sm (D18:1/23:0), Sphingomyelin [extracellular] => Sm (D18:1/23:0), Sphingomyelin [cytosol]. Transport of Sphingomyelin (D18:1/23:0), Vescicular, no gene assigned. PMID 11581500, 10856719. Closed in the default model.
- ATP [cytosol] + H2O [cytosol] + Sm (D18:1/23:0), Sphingomyelin [cytosol] => ADP [cytosol] + H+ [cytosol] + Pi [cytosol] + Sm (D18:1/23:0), Sphingomyelin [extracellular]. Transport of Sphingomyelin (D18:1/23:0), Active (EC 3.6.3.44), encoded by ABCB1 or ABCC1. Closed in the default model.
- Sm (D18:0/24:0), Sphingomyelin [cytosol] => Sm (D18:0/24:0), Sphingomyelin [extracellular]. Transport of Sphingomyelin (D18:0/24:0), no gene assigned. Closed in the default model.
- Sm (D18:0/24:0), Sphingomyelin [extracellular] => Sm (D18:0/24:0), Sphingomyelin [cytosol]. Transport of Sphingomyelin (D18:0/24:0), Vescicular Transport, no gene assigned. PMID 11581500, 10856719. Closed in the default model.
- ATP [cytosol] + H2O [cytosol] + Sm (D18:0/24:0), Sphingomyelin [cytosol] => ADP [cytosol] + H+ [cytosol] + Pi [cytosol] + Sm (D18:0/24:0), Sphingomyelin [extracellular]. Transport of Sphingomyelin (D18:0/24:0), Active Transport (EC 3.6.3.44), encoded by ABCB1 or ABCC1. Closed in the default model.
- Sm (D18:0/25:0), Sphingomyelin [cytosol] => Sm (D18:0/25:0), Sphingomyelin [extracellular]. Transport of Sphingomyelin (D18:0/25:0), no gene assigned. Closed in the default model.
- Sm (D18:0/25:0), Sphingomyelin [extracellular] => Sm (D18:0/25:0), Sphingomyelin [cytosol]. Transport of Sphingomyelin (D18:0/25:0), Vescicular Transport, no gene assigned. PMID 11581500, 10856719. Closed in the default model.
- ATP [cytosol] + H2O [cytosol] + Sm (D18:0/25:0), Sphingomyelin [cytosol] => ADP [cytosol] + H+ [cytosol] + Pi [cytosol] + Sm (D18:0/25:0), Sphingomyelin [extracellular]. Transport of Sphingomyelin (D18:0/25:0), Active Transport (EC 3.6.3.44), encoded by ABCB1 or ABCC1. Closed in the default model.
- 2-Hydroxy-Isocaproate [extracellular] => 2-Hydroxy-Isocaproate [cytosol]. Transport of 2-Hydroxy-Isocaproate, Extracellular, Uptake (EC 3.6.3.44), no gene assigned. Closed in the default model.
- 2-Hydroxy-Isocaproate [cytosol] => 2-Hydroxy-Isocaproate [extracellular]. Transport of 2-Hydroxy-Isocaproate, Extracellular, Secretion, no gene assigned. Closed in the default model.
- methylamine [cytosol] <=> methylamine [extracellular]. Facilitated Diffusion via Aquaporin into Extracellular Space (EC 3.6.3.44), encoded by AQP8. PMID 15948717.
- H+ [cytosol] + methylamine [extracellular] => H+ [extracellular] + methylamine [cytosol]. Transport via Proton Antiport (Ammonium Transporter Rh Type C Or Type B) into Extracellular Space, encoded by RHBG or RHCG. Closed in the default model.
- Na+ [extracellular] + hexadecenoylcarnitine(9) [extracellular] => hexadecenoylcarnitine(9) [cytosol] + Na+ [cytosol]. Uptake via Octn2 Transporter into Extracellular Space, encoded by SLC1A5 or SLC22A5. PMID 9685390, 11306651.
- hexadecenoylcarnitine(9) [cytosol] => hexadecenoylcarnitine(9) [extracellular]. Passive Diffusion into Extracellular Space, no gene assigned. PMID 26037250. Closed in the default model.
- calcitriol [extracellular] => calcitriol [cytosol]. Transport As Vitamin D, encoded by NPC1L1 or SCARB1 or CD36.
- calcitriol [cytosol] => calcitriol [extracellular]. Assumed Passive Diffusion into Extracellular Space, no gene assigned. Closed in the default model.
- apoB100 [cytosol] => apoB100 [extracellular]. Transport of Apo B, Extracellular, no gene assigned. Closed in the default model.
- apoB100 [extracellular] => apoB100 [cytosol]. Transport of Apo B, Extracellular, no gene assigned. Closed in the default model.
- apoC1 [cytosol] => apoC1 [extracellular]. Transport of Apo C1, Extracellular, no gene assigned.
- apoC1 [extracellular] => apoC1 [cytosol]. Transport of Apo C1, Extracellular, no gene assigned. Closed in the default model.
- apoC2 [cytosol] => apoC2 [extracellular]. Transport of Apo C2, Extracellular, no gene assigned. Closed in the default model.
- apoC2 [extracellular] => apoC2 [cytosol]. Transport of Apo C2, Extracellular, no gene assigned. Closed in the default model.
- apoC3 [cytosol] => apoC3 [extracellular]. Transport of Apo C3, Extracellular, no gene assigned. Closed in the default model.
- apoC3 [extracellular] => apoC3 [cytosol]. Transport of Apo C3, Extracellular, no gene assigned. Closed in the default model.
- apoE [cytosol] => apoE [extracellular]. Transport of Apo E, Extracellular, no gene assigned. Closed in the default model.
- apoE [extracellular] => apoE [cytosol]. Transport of Apo E, Extracellular, no gene assigned. Closed in the default model.
- ATP [cytosol] + H2O [cytosol] + 12-Dehydrocholic acid; 12-Oxodeoxycholic acid; 12oxo-3alpha,7alpha-Dihydroxy-5beta-cholan-24-oic acid [cytosol] => ADP [cytosol] + H+ [cytosol] + Pi [cytosol] + 12-Dehydrocholic acid; 12-Oxodeoxycholic acid; 12oxo-3alpha,7alpha-Dihydroxy-5beta-cholan-24-oic acid [extracellular]. 12-Dehydrocholic acid ABC bile acid transporter, encoded by ABCC2 or ABCB11 or ABCC3 or ABCC4. PMID 25210150, 26579438, 23506869. Closed in the default model.
- HCO3- [cytosol] + 12-Dehydrocholic acid; 12-Oxodeoxycholic acid; 12oxo-3alpha,7alpha-Dihydroxy-5beta-cholan-24-oic acid [extracellular] => HCO3- [extracellular] + 12-Dehydrocholic acid; 12-Oxodeoxycholic acid; 12oxo-3alpha,7alpha-Dihydroxy-5beta-cholan-24-oic acid [cytosol]. 12-Dehydrocholic acid transport via bicarbonate countertransport, encoded by SLCO1B3 or SLCO1B1 or SLC51A or SLC51B. PMID 25210150, 26579438. Closed in the default model.
- 2 Na+ [extracellular] + 12-Dehydrocholic acid; 12-Oxodeoxycholic acid; 12oxo-3alpha,7alpha-Dihydroxy-5beta-cholan-24-oic acid [extracellular] => 2 Na+ [cytosol] + 12-Dehydrocholic acid; 12-Oxodeoxycholic acid; 12oxo-3alpha,7alpha-Dihydroxy-5beta-cholan-24-oic acid [cytosol]. 12-Dehydrocholic acid transport via sodium cotransport, encoded by SLC10A1 or SLC10A2. PMID 25210150, 26579438. Closed in the default model.
- ATP [cytosol] + H2O [cytosol] + 3-Dehydrochenodeoxychollyc acid; 7oxo-3alpha-hydroxy-5beta-cholan-24-oic acid [cytosol] => ADP [cytosol] + H+ [cytosol] + Pi [cytosol] + 3-Dehydrochenodeoxychollyc acid; 7oxo-3alpha-hydroxy-5beta-cholan-24-oic acid [extracellular]. 3-Dehydrochenodeoxycholic acid ABC bile acid transporter, encoded by ABCC2 or ABCB11 or ABCC3 or ABCC4. PMID 25210150, 26579438, 23506869. Closed in the default model.
- HCO3- [cytosol] + 3-Dehydrochenodeoxychollyc acid; 7oxo-3alpha-hydroxy-5beta-cholan-24-oic acid [extracellular] => HCO3- [extracellular] + 3-Dehydrochenodeoxychollyc acid; 7oxo-3alpha-hydroxy-5beta-cholan-24-oic acid [cytosol]. 3-Dehydrochenodeoxycholic acid transport via bicarbonate countertransport, encoded by SLCO1B3 or SLCO1B1 or SLC51A or SLC51B. PMID 25210150, 26579438. Closed in the default model.
- 2 Na+ [extracellular] + 3-Dehydrochenodeoxychollyc acid; 7oxo-3alpha-hydroxy-5beta-cholan-24-oic acid [extracellular] => 2 Na+ [cytosol] + 3-Dehydrochenodeoxychollyc acid; 7oxo-3alpha-hydroxy-5beta-cholan-24-oic acid [cytosol]. 3-Dehydrochenodeoxycholic acid transport via sodium cotransport, encoded by SLC10A1 or SLC10A2. PMID 25210150, 26579438. Closed in the default model.
- ATP [cytosol] + H2O [cytosol] + 3-Dehydrocholic acid; 3oxo-7alpha,12alpha-Dihydroxy-5beta-cholan-24-oic acid [cytosol] => ADP [cytosol] + H+ [cytosol] + Pi [cytosol] + 3-Dehydrocholic acid; 3oxo-7alpha,12alpha-Dihydroxy-5beta-cholan-24-oic acid [extracellular]. 3-Dehydrocholic acid  ABC bile acid transporter, encoded by ABCC2 or ABCB11 or ABCC3 or ABCC4. PMID 25210150, 26579438, 23506869. Closed in the default model.
- HCO3- [cytosol] + 3-Dehydrocholic acid; 3oxo-7alpha,12alpha-Dihydroxy-5beta-cholan-24-oic acid [extracellular] => HCO3- [extracellular] + 3-Dehydrocholic acid; 3oxo-7alpha,12alpha-Dihydroxy-5beta-cholan-24-oic acid [cytosol]. 3-Dehydrocholic acid  transport via bicarbonate countertransport, encoded by SLCO1B3 or SLCO1B1 or SLC51A or SLC51B. PMID 25210150, 26579438. Closed in the default model.
- 2 Na+ [extracellular] + 3-Dehydrocholic acid; 3oxo-7alpha,12alpha-Dihydroxy-5beta-cholan-24-oic acid [extracellular] => 2 Na+ [cytosol] + 3-Dehydrocholic acid; 3oxo-7alpha,12alpha-Dihydroxy-5beta-cholan-24-oic acid [cytosol]. 3-Dehydrocholic acid  transport via sodium cotransport, encoded by SLC10A1 or SLC10A2. PMID 25210150, 26579438. Closed in the default model.
- ATP [cytosol] + H2O [cytosol] + 3-dehydro-Deoxycholate [cytosol] => ADP [cytosol] + H+ [cytosol] + Pi [cytosol] + 3-dehydro-Deoxycholate [extracellular]. 3-dehydro-deoxycholic acid ABC bile acid transporter, encoded by ABCC2 or ABCB11 or ABCC3. PMID 25210150, 26579438. Closed in the default model.
- HCO3- [cytosol] + 3-dehydro-Deoxycholate [extracellular] => HCO3- [extracellular] + 3-dehydro-Deoxycholate [cytosol]. 3-dehydro-deoxycholic acid transport via bicarbonate countertransport, encoded by SLCO1B3 or SLCO1B1 or SLC51A or SLC51B. PMID 25210150, 26579438. Closed in the default model.
- 2 Na+ [extracellular] + 3-dehydro-Deoxycholate [extracellular] => 2 Na+ [cytosol] + 3-dehydro-Deoxycholate [cytosol]. 3-dehydro-deoxycholic acid transport via sodium cotransport, encoded by SLC10A1 or SLC10A2. PMID 25210150, 26579438. Closed in the default model.
- ATP [cytosol] + H2O [cytosol] + 3-dehydro-Lithocholate [cytosol] => ADP [cytosol] + H+ [cytosol] + Pi [cytosol] + 3-dehydro-Lithocholate [extracellular]. 3-dehydro-lithocholic acid ABC bile acid transporter, encoded by ABCC2 or ABCB11 or ABCC3. PMID 25210150, 26579438. Closed in the default model.
- HCO3- [cytosol] + 3-dehydro-Lithocholate [extracellular] => HCO3- [extracellular] + 3-dehydro-Lithocholate [cytosol]. 3-dehydro-lithocholic acid transport via bicarbonate countertransport, encoded by SLCO1B3 or SLCO1B1 or SLC51A or SLC51B. PMID 25210150, 26579438. Closed in the default model.
- 2 Na+ [extracellular] + 3-dehydro-Lithocholate [extracellular] => 2 Na+ [cytosol] + 3-dehydro-Lithocholate [cytosol]. 3-dehydro-lithocholic acid transport via sodium cotransport, encoded by SLC10A1 or SLC10A2. PMID 25210150, 26579438. Closed in the default model.
- ATP [cytosol] + H2O [cytosol] + 7-Dehydrochenodeoxycholic acid; 7oxo-3alpha-hydroxy-5beta-cholan-24-oic acid [cytosol] => ADP [cytosol] + H+ [cytosol] + Pi [cytosol] + 7-Dehydrochenodeoxycholic acid; 7oxo-3alpha-hydroxy-5beta-cholan-24-oic acid [extracellular]. 7-Dehydrochenodeoxycholic acid ABC bile acid transporter, encoded by ABCC2 or ABCB11 or ABCC3 or ABCC4. PMID 25210150, 26579438, 23506869. Closed in the default model.
- HCO3- [cytosol] + 7-Dehydrochenodeoxycholic acid; 7oxo-3alpha-hydroxy-5beta-cholan-24-oic acid [extracellular] => HCO3- [extracellular] + 7-Dehydrochenodeoxycholic acid; 7oxo-3alpha-hydroxy-5beta-cholan-24-oic acid [cytosol]. 7-Dehydrochenodeoxycholic acid transport via bicarbonate countertransport, encoded by SLCO1B3 or SLCO1B1 or SLC51A or SLC51B. PMID 25210150, 26579438. Closed in the default model.
- 2 Na+ [extracellular] + 7-Dehydrochenodeoxycholic acid; 7oxo-3alpha-hydroxy-5beta-cholan-24-oic acid [extracellular] => 2 Na+ [cytosol] + 7-Dehydrochenodeoxycholic acid; 7oxo-3alpha-hydroxy-5beta-cholan-24-oic acid [cytosol]. 7-Dehydrochenodeoxycholic acid transport via sodium cotransport, encoded by SLC10A1 or SLC10A2. PMID 25210150, 26579438. Closed in the default model.
- ATP [cytosol] + H2O [cytosol] + 7-Dehydrocholic acid; 7-Oxodeoxycholic acid; 7oxo-3alpha,12alpha-Dihydroxy-5beta-cholan-24-oic acid [cytosol] => ADP [cytosol] + H+ [cytosol] + Pi [cytosol] + 7-Dehydrocholic acid; 7-Oxodeoxycholic acid; 7oxo-3alpha,12alpha-Dihydroxy-5beta-cholan-24-oic acid [extracellular]. 7-Dehydrocholic acid ABC bile acid transporter, encoded by ABCC2 or ABCB11 or ABCC3 or ABCC4. PMID 25210150, 26579438, 23506869. Closed in the default model.
- HCO3- [cytosol] + 7-Dehydrocholic acid; 7-Oxodeoxycholic acid; 7oxo-3alpha,12alpha-Dihydroxy-5beta-cholan-24-oic acid [extracellular] => HCO3- [extracellular] + 7-Dehydrocholic acid; 7-Oxodeoxycholic acid; 7oxo-3alpha,12alpha-Dihydroxy-5beta-cholan-24-oic acid [cytosol]. 7-Dehydrocholic acid transport via bicarbonate countertransport, encoded by SLCO1B3 or SLCO1B1 or SLC51A or SLC51B. PMID 25210150, 26579438. Closed in the default model.
- 2 Na+ [extracellular] + 7-Dehydrocholic acid; 7-Oxodeoxycholic acid; 7oxo-3alpha,12alpha-Dihydroxy-5beta-cholan-24-oic acid [extracellular] => 2 Na+ [cytosol] + 7-Dehydrocholic acid; 7-Oxodeoxycholic acid; 7oxo-3alpha,12alpha-Dihydroxy-5beta-cholan-24-oic acid [cytosol]. 7-Dehydrocholic acid transport via sodium cotransport, encoded by SLC10A1 or SLC10A2. PMID 25210150, 26579438. Closed in the default model.
- ATP [cytosol] + H2O [cytosol] + Cholic acid 3-sulfate [cytosol] => ADP [cytosol] + H+ [cytosol] + Pi [cytosol] + Cholic acid 3-sulfate [extracellular]. Cholic acid 3-sulfate ABC bile acid transporter, encoded by ABCC2 or ABCC3 or ABCG2 or ABCC4. PMID 19131563, 25210150. Closed in the default model.
- HCO3- [cytosol] + Cholic acid 3-sulfate [extracellular] => HCO3- [extracellular] + Cholic acid 3-sulfate [cytosol]. Cholic acid 3-sulfate transport via bicarbonate countertransport, encoded by SLCO1B3 or SLCO1B1. PMID 19131563. Closed in the default model.
- ATP [cytosol] + H2O [cytosol] + Coprostanol [cytosol] => ADP [cytosol] + H+ [cytosol] + Pi [cytosol] + Coprostanol [extracellular]. Coprostanol ABC bile acid transporter, encoded by ABCC2 or ABCB11 or ABCC3 or ABCC4. PMID 25210150, 26579438, 23506869. Closed in the default model.
- HCO3- [cytosol] + Coprostanol [extracellular] => HCO3- [extracellular] + Coprostanol [cytosol]. Coprostanol transport via bicarbonate countertransport, encoded by SLCO1B3 or SLCO1B1 or SLC51A or SLC51B. PMID 25210150, 26579438. Closed in the default model.
- 2 Na+ [extracellular] + Coprostanol [extracellular] => 2 Na+ [cytosol] + Coprostanol [cytosol]. Coprostanol transport via sodium cotransport, encoded by SLC10A1 or SLC10A2. PMID 25210150, 26579438. Closed in the default model.
- ATP [cytosol] + H2O [cytosol] + Deoxycholic acid 3-sulfate [cytosol] => ADP [cytosol] + H+ [cytosol] + Pi [cytosol] + Deoxycholic acid 3-sulfate [extracellular]. Deoxycholic acid 3-sulfate ABC bile acid transporter, encoded by ABCC2 or ABCC3 or ABCG2 or ABCC4. PMID 19131563, 25210150. Closed in the default model.
- HCO3- [cytosol] + Deoxycholic acid 3-sulfate [extracellular] => HCO3- [extracellular] + Deoxycholic acid 3-sulfate [cytosol]. Deoxycholic acid 3-sulfate transport via bicarbonate countertransport, encoded by SLCO1B3 or SLCO1B1. PMID 19131563. Closed in the default model.
- ATP [cytosol] + H2O [cytosol] + Glycocholic acid 3-sulfate [cytosol] => ADP [cytosol] + H+ [cytosol] + Pi [cytosol] + Glycocholic acid 3-sulfate [extracellular]. Glycocholic acid 3-sulfate ABC bile acid transporter, encoded by ABCC2 or ABCC3 or ABCG2 or ABCC4. PMID 19131563, 25210150. Closed in the default model.
- HCO3- [cytosol] + Glycocholic acid 3-sulfate [extracellular] => HCO3- [extracellular] + Glycocholic acid 3-sulfate [cytosol]. Glycocholic acid 3-sulfate transport via bicarbonate countertransport, encoded by SLCO1B3 or SLCO1B1. PMID 19131563. Closed in the default model.
- ATP [cytosol] + H2O [cytosol] + Glycochenodeoxycholic acid 3-sulfate [cytosol] => ADP [cytosol] + H+ [cytosol] + Pi [cytosol] + Glycochenodeoxycholic acid 3-sulfate [extracellular]. Glycochenodeoxycholic acid 3-sulfate ABC bile acid transporter, encoded by ABCC2 or ABCC3 or ABCG2 or ABCC4. PMID 19131563, 25210150. Closed in the default model.
- HCO3- [cytosol] + Glycochenodeoxycholic acid 3-sulfate [extracellular] => HCO3- [extracellular] + Glycochenodeoxycholic acid 3-sulfate [cytosol]. Glycochenodeoxycholic acid 3-sulfate via bicarbonate countertransport, encoded by SLCO1B3 or SLCO1B1. PMID 19131563. Closed in the default model.
- ATP [cytosol] + H2O [cytosol] + Glycodeoxycholic acid 3-sulfate [cytosol] => ADP [cytosol] + H+ [cytosol] + Pi [cytosol] + Glycodeoxycholic acid 3-sulfate [extracellular]. Glycodeoxycholic acid 3-sulfate ABC bile acid transporter, encoded by ABCC2 or ABCC3 or ABCG2 or ABCC4. PMID 19131563, 25210150. Closed in the default model.
- HCO3- [cytosol] + Glycodeoxycholic acid 3-sulfate [extracellular] => HCO3- [extracellular] + Glycodeoxycholic acid 3-sulfate [cytosol]. Glycodeoxycholic acid 3-sulfate via bicarbonate countertransport, encoded by SLCO1B3 or SLCO1B1. PMID 19131563. Closed in the default model.
- ATP [cytosol] + H2O [cytosol] + Glycoursodeoxycholic acid 3-sulfate [cytosol] => ADP [cytosol] + H+ [cytosol] + Pi [cytosol] + Glycoursodeoxycholic acid 3-sulfate [extracellular]. Glycoursodeoxycholic acid 3-sulfate ABC bile acid transporter, encoded by ABCC2 or ABCC3 or ABCG2 or ABCC4. PMID 19131563, 25210150. Closed in the default model.
- HCO3- [cytosol] + Glycoursodeoxycholic acid 3-sulfate [extracellular] => HCO3- [extracellular] + Glycoursodeoxycholic acid 3-sulfate [cytosol]. Glycoursodeoxycholic acid 3-sulfate via bicarbonate countertransport, encoded by SLCO1B3 or SLCO1B1. PMID 19131563. Closed in the default model.
- ATP [cytosol] + H2O [cytosol] + Hyocholic acid; gamma-Muricholate [cytosol] => ADP [cytosol] + H+ [cytosol] + Pi [cytosol] + Hyocholic acid; gamma-Muricholate [extracellular]. hyocholic acid ABC bile acid transporter, encoded by ABCC2 or ABCB11 or ABCC3. PMID 25210150, 26579438. Closed in the default model.
- HCO3- [cytosol] + Hyocholic acid; gamma-Muricholate [extracellular] => HCO3- [extracellular] + Hyocholic acid; gamma-Muricholate [cytosol]. hyocholic acid transport via bicarbonate countertransport, encoded by SLCO1B3 or SLCO1B1 or SLC51A or SLC51B. PMID 25210150, 26579438. Closed in the default model.
- Hyocholic acid; gamma-Muricholate [cytosol] => Hyocholic acid; gamma-Muricholate [endoplasmic reticulum]. Bile salt transport (hyocholic acid), no gene assigned. PMID 15975683. Closed in the default model.
- 2 Na+ [extracellular] + Hyocholic acid; gamma-Muricholate [extracellular] => 2 Na+ [cytosol] + Hyocholic acid; gamma-Muricholate [cytosol]. hyocholic acid transport via sodium cotransport, encoded by SLC10A1 or SLC10A2. PMID 25210150, 26579438. Closed in the default model.
- ATP [cytosol] + H2O [cytosol] + Isochenodeoxycholic acid; 3beta,7alpha-Dihydroxy-5beta-cholanic acid [cytosol] => ADP [cytosol] + H+ [cytosol] + Pi [cytosol] + Isochenodeoxycholic acid; 3beta,7alpha-Dihydroxy-5beta-cholanic acid [extracellular]. Isochenodeoxycholic acid ABC bile acid transporter, encoded by ABCC2 or ABCB11 or ABCC3 or ABCC4. PMID 25210150, 26579438, 23506869. Closed in the default model.
- HCO3- [cytosol] + Isochenodeoxycholic acid; 3beta,7alpha-Dihydroxy-5beta-cholanic acid [extracellular] => HCO3- [extracellular] + Isochenodeoxycholic acid; 3beta,7alpha-Dihydroxy-5beta-cholanic acid [cytosol]. Isochenodeoxycholic acid transport via bicarbonate countertransport, encoded by SLCO1B3 or SLCO1B1 or SLC51A or SLC51B. PMID 25210150, 26579438. Closed in the default model.
- 2 Na+ [extracellular] + Isochenodeoxycholic acid; 3beta,7alpha-Dihydroxy-5beta-cholanic acid [extracellular] => 2 Na+ [cytosol] + Isochenodeoxycholic acid; 3beta,7alpha-Dihydroxy-5beta-cholanic acid [cytosol]. Isochenodeoxycholic acid transport via sodium cotransport, encoded by SLC10A1 or SLC10A2. PMID 25210150, 26579438. Closed in the default model.
- ATP [cytosol] + H2O [cytosol] + Isochenodeoxycholic acid; 3beta,7alpha,12alpha-Trihydroxy-5beta-cholanic acid [cytosol] => ADP [cytosol] + H+ [cytosol] + Pi [cytosol] + Isochenodeoxycholic acid; 3beta,7alpha,12alpha-Trihydroxy-5beta-cholanic acid [extracellular]. Isocholic acid ABC bile acid transporter, encoded by ABCC2 or ABCB11 or ABCC3 or ABCC4. PMID 25210150, 26579438, 23506869. Closed in the default model.
- HCO3- [cytosol] + Isochenodeoxycholic acid; 3beta,7alpha,12alpha-Trihydroxy-5beta-cholanic acid [extracellular] => HCO3- [extracellular] + Isochenodeoxycholic acid; 3beta,7alpha,12alpha-Trihydroxy-5beta-cholanic acid [cytosol]. Isocholic acid transport via bicarbonate countertransport, encoded by SLCO1B3 or SLCO1B1 or SLC51A or SLC51B. PMID 25210150, 26579438. Closed in the default model.
- 2 Na+ [extracellular] + Isochenodeoxycholic acid; 3beta,7alpha,12alpha-Trihydroxy-5beta-cholanic acid [extracellular] => 2 Na+ [cytosol] + Isochenodeoxycholic acid; 3beta,7alpha,12alpha-Trihydroxy-5beta-cholanic acid [cytosol]. Isocholic acid transport via sodium cotransport, encoded by SLC10A1 or SLC10A2. PMID 25210150, 26579438. Closed in the default model.
- ATP [cytosol] + H2O [cytosol] + Lithocholic acid 3-sulfate [cytosol] => ADP [cytosol] + H+ [cytosol] + Pi [cytosol] + Lithocholic acid 3-sulfate [extracellular]. Lithocholic acid 3-sulfate ABC bile acid transporter, encoded by ABCC2 or ABCC3 or ABCG2 or ABCC4. PMID 19131563, 25210150. Closed in the default model.
- HCO3- [cytosol] + Lithocholic acid 3-sulfate [extracellular] => HCO3- [extracellular] + Lithocholic acid 3-sulfate [cytosol]. Lithocholic acid 3-sulfate transport via bicarbonate countertransport, encoded by SLCO1B3 or SLCO1B1. PMID 19131563. Closed in the default model.
- ATP [cytosol] + H2O [cytosol] + Taurocholic acid 3-sulfate [cytosol] => ADP [cytosol] + H+ [cytosol] + Pi [cytosol] + Taurocholic acid 3-sulfate [extracellular]. Taurocholic acid 3-sulfate ABC bile acid transporter, encoded by ABCC2 or ABCC3 or ABCG2 or ABCC4. PMID 19131563, 25210150. Closed in the default model.
- HCO3- [cytosol] + Taurocholic acid 3-sulfate [extracellular] => HCO3- [extracellular] + Taurocholic acid 3-sulfate [cytosol]. Taurocholic acid 3-sulfate transport via bicarbonate countertransport, encoded by SLCO1B3 or SLCO1B1. PMID 19131563. Closed in the default model.
- ATP [cytosol] + H2O [cytosol] + Taurochenodeoxycholic acid 3-sulfate [cytosol] => ADP [cytosol] + H+ [cytosol] + Pi [cytosol] + Taurochenodeoxycholic acid 3-sulfate [extracellular]. Taurochenodeoxycholic acid 3-sulfate ABC bile acid transporter, encoded by ABCC2 or ABCC3 or ABCG2 or ABCC4. PMID 19131563, 25210150. Closed in the default model.
- HCO3- [cytosol] + Taurochenodeoxycholic acid 3-sulfate [extracellular] => HCO3- [extracellular] + Taurochenodeoxycholic acid 3-sulfate [cytosol]. Taurochenodeoxycholic acid 3-sulfate transport via bicarbonate countertransport, encoded by SLCO1B3 or SLCO1B1. PMID 19131563. Closed in the default model.
- ATP [cytosol] + H2O [cytosol] + Taurodeoxycholic acid 3-sulfate [cytosol] => ADP [cytosol] + H+ [cytosol] + Pi [cytosol] + Taurodeoxycholic acid 3-sulfate [extracellular]. Taurodeoxycholic acid 3-sulfate ABC bile acid transporter, encoded by ABCC2 or ABCC3 or ABCG2 or ABCC4. PMID 19131563, 25210150. Closed in the default model.
- HCO3- [cytosol] + Taurodeoxycholic acid 3-sulfate [extracellular] => HCO3- [extracellular] + Taurodeoxycholic acid 3-sulfate [cytosol]. Taurodeoxycholic acid 3-sulfate transport via bicarbonate countertransport, encoded by SLCO1B3 or SLCO1B1. PMID 19131563. Closed in the default model.
- ATP [cytosol] + H2O [cytosol] + Taurohyocholic acid; N-(3alpha,6alpha,7alpha-Trihydroxy-5beta-cholan-24-oyl)taurine [cytosol] => ADP [cytosol] + H+ [cytosol] + Pi [cytosol] + Taurohyocholic acid; N-(3alpha,6alpha,7alpha-Trihydroxy-5beta-cholan-24-oyl)taurine [extracellular]. taurohyocholic acid ABC bile acid transporter, encoded by ABCC2 or ABCB11 or ABCC3. PMID 25210150, 26579438. Closed in the default model.
- HCO3- [cytosol] + Taurohyocholic acid; N-(3alpha,6alpha,7alpha-Trihydroxy-5beta-cholan-24-oyl)taurine [extracellular] => HCO3- [extracellular] + Taurohyocholic acid; N-(3alpha,6alpha,7alpha-Trihydroxy-5beta-cholan-24-oyl)taurine [cytosol]. taurohyocholic acid transport via bicarbonate countertransport, encoded by SLCO1B3 or SLCO1B1 or SLC51A or SLC51B. PMID 25210150, 26579438. Closed in the default model.
- 2 Na+ [extracellular] + Taurohyocholic acid; N-(3alpha,6alpha,7alpha-Trihydroxy-5beta-cholan-24-oyl)taurine [extracellular] => 2 Na+ [cytosol] + Taurohyocholic acid; N-(3alpha,6alpha,7alpha-Trihydroxy-5beta-cholan-24-oyl)taurine [cytosol]. taurohyocholic acid transport via sodium cotransport, encoded by SLC10A1 or SLC10A2. PMID 25210150, 26579438. Closed in the default model.
- ATP [cytosol] + H2O [cytosol] + Tauroursodeoxycholic acid 3-sulfate [cytosol] => ADP [cytosol] + H+ [cytosol] + Pi [cytosol] + Tauroursodeoxycholic acid 3-sulfate [extracellular]. Tauroursodeoxycholic acid 3-sulfate ABC bile acid transporter, encoded by ABCC2 or ABCC3 or ABCG2 or ABCC4. PMID 19131563, 25210150. Closed in the default model.
- HCO3- [cytosol] + Tauroursodeoxycholic acid 3-sulfate [extracellular] => HCO3- [extracellular] + Tauroursodeoxycholic acid 3-sulfate [cytosol]. Tauroursodeoxycholic acid 3-sulfate transport via bicarbonate countertransport, encoded by SLCO1B3 or SLCO1B1. PMID 19131563. Closed in the default model.
- ATP [cytosol] + H2O [cytosol] + Ursocholic acid; 3alpha,7beta,12alpha-Trihydroxy-5beta-cholan-24-oic acid; 3alpha,7beta,12alpha-Trihydroxy-5beta-cholanic acid; 7beta-Hydroxyisocholic acid; 7-Epicholic acid [cytosol] => ADP [cytosol] + H+ [cytosol] + Pi [cytosol] + Ursocholic acid; 3alpha,7beta,12alpha-Trihydroxy-5beta-cholan-24-oic acid; 3alpha,7beta,12alpha-Trihydroxy-5beta-cholanic acid; 7beta-Hydroxyisocholic acid; 7-Epicholic acid [extracellular]. Ursocholic acid ABC bile acid transporter, encoded by ABCC2 or ABCB11 or ABCC3 or ABCC4. PMID 25210150, 26579438, 23506869. Closed in the default model.
- HCO3- [cytosol] + Ursocholic acid; 3alpha,7beta,12alpha-Trihydroxy-5beta-cholan-24-oic acid; 3alpha,7beta,12alpha-Trihydroxy-5beta-cholanic acid; 7beta-Hydroxyisocholic acid; 7-Epicholic acid [extracellular] => HCO3- [extracellular] + Ursocholic acid; 3alpha,7beta,12alpha-Trihydroxy-5beta-cholan-24-oic acid; 3alpha,7beta,12alpha-Trihydroxy-5beta-cholanic acid; 7beta-Hydroxyisocholic acid; 7-Epicholic acid [cytosol]. Ursocholic acid transport via bicarbonate countertransport, encoded by SLCO1B3 or SLCO1B1 or SLC51A or SLC51B. PMID 25210150, 26579438. Closed in the default model.
- 2 Na+ [extracellular] + Ursocholic acid; 3alpha,7beta,12alpha-Trihydroxy-5beta-cholan-24-oic acid; 3alpha,7beta,12alpha-Trihydroxy-5beta-cholanic acid; 7beta-Hydroxyisocholic acid; 7-Epicholic acid [extracellular] => 2 Na+ [cytosol] + Ursocholic acid; 3alpha,7beta,12alpha-Trihydroxy-5beta-cholan-24-oic acid; 3alpha,7beta,12alpha-Trihydroxy-5beta-cholanic acid; 7beta-Hydroxyisocholic acid; 7-Epicholic acid [cytosol]. Ursocholic acid transport via sodium cotransport, encoded by SLC10A1 or SLC10A2. PMID 25210150, 26579438. Closed in the default model.
- ATP [cytosol] + H2O [cytosol] + omega-muricholic acid [cytosol] => ADP [cytosol] + H+ [cytosol] + Pi [cytosol] + omega-muricholic acid [extracellular]. MAR10082, encoded by ABCB11 or ABCC3. PMID 17404808, 19498215.
- 2 Na+ [extracellular] + omega-muricholic acid [extracellular] => 2 Na+ [cytosol] + omega-muricholic acid [cytosol]. MAR10118, encoded by SLC10A1. PMID 17404808, 19498215.
- ATP [cytosol] + H2O [cytosol] + hyocholic acid [cytosol] => ADP [cytosol] + H+ [cytosol] + Pi [cytosol] + hyocholic acid [extracellular]. MAR10103, encoded by ABCB11 or ABCC3. PMID 17404808, 19498215.
- 2 Na+ [extracellular] + hyocholic acid [extracellular] => 2 Na+ [cytosol] + hyocholic acid [cytosol]. MAR10119, encoded by SLC10A1. PMID 17404808, 19498215.
- ATP [cytosol] + H2O [cytosol] + dehydrocholic acid [cytosol] => ADP [cytosol] + H+ [cytosol] + Pi [cytosol] + dehydrocholic acid [extracellular]. MAR10110, encoded by ABCB11 or ABCC3. PMID 17404808, 19498215.
- 2 Na+ [extracellular] + dehydrocholic acid [extracellular] => 2 Na+ [cytosol] + dehydrocholic acid [cytosol]. MAR10120, encoded by SLC10A1. PMID 17404808, 19498215.
- ATP [cytosol] + H2O [cytosol] + tauro-hyodeoxycholic acid [cytosol] => ADP [cytosol] + H+ [cytosol] + Pi [cytosol] + tauro-hyodeoxycholic acid [extracellular]. MAR10125, encoded by ABCB11 or ABCC3. PMID 17404808, 19498215.
- 2 Na+ [extracellular] + tauro-hyodeoxycholic acid [extracellular] => 2 Na+ [cytosol] + tauro-hyodeoxycholic acid [cytosol]. MAR10127, encoded by SLC10A1. PMID 17404808, 19498215.
Boundary reactions, extracellular, both ways: lathosterol.

Subsystem: Transport reactions